Biosynthesis of unsaturated fatty acids in Mesorhizobium ciceri bv. biserrulae (strain HAMBI 2942 / LMG 23838 / WSM1271)
Subsystem of Path2Models BMID000000140976, a genome-scale metabolic model of Mesorhizobium ciceri bv. biserrulae (strain HAMBI 2942 / LMG 23838 / WSM1271). It holds 11 reactions and 29 genes.
The model assigns no subsystems; reactions are grouped by the KEGG pathway of their KEGG reaction, so a group may be only a fragment of its pathway. Arrows are two-way because the pipeline did not curate directions.

1. R07765 (MNXR1839_i), EC 1.3.1.93
   H(+) + NADH(2-) + (2E)-Octadecenoyl-[acp] ⇌ Octadecanoyl-[acyl-carrier protein] + NAD(+)  (intracellular)
   Genes: Mesci_0012 or Mesci_5050

2. R07764 (MNXR148_i), EC 4.2.1.134
   H2O + (2E)-Octadecenoyl-[acp] ⇌ 3-Hydroxyoctadecanoyl-[acp]  (intracellular)
   Genes: Mesci_3973

3. R07763 (MNXR192_i), EC 1.1.1.100
   H(+) + 3-Oxostearoyl-[acp] + NADPH ⇌ 3-Hydroxyoctadecanoyl-[acp] + NADP(+)  (intracellular)
   Genes: Mesci_0269 or Mesci_0299 or Mesci_0645 or Mesci_2032 or Mesci_2095 or Mesci_2838 or Mesci_4112 or Mesci_4406 or Mesci_4751 or Mesci_5395

4. R07759 (MNXR60504_i), EC 1.1.1.-, 1.1.1.211, 1.1.1.330
   H(+) + 3-oxooctadecanoyl-CoA(4-) + NADPH ⇌ 3-hydroxyoctadecanoyl-CoA(4-) + NADP(+)  (intracellular)
   Genes: Mesci_0269 or Mesci_0299 or Mesci_0645 or Mesci_2032 or Mesci_2095 or Mesci_2838 or Mesci_4112 or Mesci_4406 or Mesci_4751 or Mesci_5395

5. R07762 (MNXR36453_i), EC 2.3.1.179, 2.3.1.199, 2.3.1.41
   CO(2) + 3-Oxostearoyl-[acp] + holo-[acyl-carrier protein] ⇌ carboxyacetyl-[acyl-carrier protein] + palmitoyl-[acyl-carrier protein]  (intracellular)
   Genes: Mesci_0565 or Mesci_3419 or Mesci_3420 or Mesci_4749 or Mesci_0011 or Mesci_6375

6. R07951 (MNXR44311_i), EC 4.2.1.-
   H2O + (2E,6Z,9Z,12Z,15Z,18Z)-Tetracosahexa-2,6,9,12,15,18-enoyl-CoA ⇌ (6Z,9Z,12Z,15Z,18Z)-3-Hydroxytetracosapenta-6,9,12,15,18-enoyl-CoA  (intracellular)
   Genes: Mesci_6001

7. Palmitoyl-CoA hydrolase (MNXR1988_i), EC 3.1.2.2, 3.1.2.22
   H2O + palmitoyl-CoA ⇌ H(+) + palmitate + CoA  (intracellular)
   Genes: Mesci_2213 or Mesci_1029 or Mesci_0961 or Mesci_0122

8. Stearoyl-CoA hydrolase (MNXR1990_i), EC 3.1.2.2, 3.1.2.20
   H2O + stearoyl-CoA(4-) ⇌ H(+) + CoA + stearate  (intracellular)
   Genes: Mesci_1029 or Mesci_0961

9. R07935 (MNXR44302_i), EC 4.2.1.-, 4.2.1.74
   H2O + (2E,6Z,9Z,12Z,15Z,18Z,21Z)-Tetracosahepta-2,6,9,12,15,18,21-enoyl- CoA ⇌ (6Z,9Z,12Z,15Z,18Z,21Z)-3-Hydroxytetracosahexa-6,9,12,15,18,21- enoyl-CoA  (intracellular)
   Genes: Mesci_6001

10. steroyl-CoA,hydrogen-donor:oxygen oxidoreductase (MNXR14994_i), EC 1.14.19.1
   2 H(+) + 2 ferrocytochrome b5 + stearoyl-CoA(4-) + dioxygen ⇌ 2 ferricytochrome b5 + 2 H2O + oleoyl-CoA(4-)  (intracellular)
   Genes: MetaCyc_GHQ5_494_MONOMER or MetaCyc_GHQ5_1747_MONOMER or MetaCyc_GHQ5_3054_MONOMER or MetaCyc_GHQ5_3427_MONOMER or MetaCyc_GHQ5_4867_MONOMER

11. Oleoyl-CoA hydrolase (MNXR1991_i), EC 3.1.2.-, 3.1.2.2, 3.1.2.20
   H2O + oleoyl-CoA(4-) ⇌ H(+) + CoA + oleate  (intracellular)
   Genes: Mesci_1029 or Mesci_0961